One subsystem of Shigella dysenteriae M131649 (ModelSEED/ProjectNotebooks), a genome-scale metabolic model of Shigella dysenteriae M131649: 3 reactions and 9 genes.
The model file names no subsystems; reactions are grouped by the subsystem or pathway that their identifiers have in BiGG, VMH, KEGG or MetaCyc, so a group may be only a fragment of its pathway.

1. 6-Amino-2-oxohexanoate cyclation
   2-Oxo-6-aminocaproate → H+ + H2O + delta1-Piperideine-2-carboxylate  (cytosol)
   Genes: none (spontaneous)

2. L-Lysine carboxy-lyase, EC 4.1.1.18
   H+ + L-Lysine → Cadaverine + CO2  (cytosol)
   Genes: peg_6116 or peg_3599 or peg_1543 or peg_1651 or peg_2311 or peg_2310 or peg_1655 or peg_1654

3. Butanoyl-CoA:(acceptor) 2,3-oxidoreductase, EC 1.3.1.44, 1.3.8.1
   H+ + Crotonyl-CoA + NADH → Butyryl-CoA + NAD  (cytosol)
   Genes: peg_216

Genes: peg_6116, peg_3599, peg_1543, peg_1651, peg_2311, peg_2310, peg_1655, peg_1654, peg_216

Subsystem: Lysine degradation